947033.5 (emmamglass/ProbioticsAndWomensHealth): Glycine, serine and threonine metabolism
Organism: Legionella steelei
23 reactions and 37 genes.
The model file names no subsystems; reactions are grouped by the subsystem or pathway that their identifiers have in BiGG, VMH, KEGG or MetaCyc, so a group may be only a fragment of its pathway.
The model names genes by KEGG entries, such as lcj:NCTC11976_01508. These are probably homologs, not this organism's own genes.

- NAD + 3-Phosphoglycerate ⇌ NADH + H+ + 3-Phosphonooxypyruvate in the cytosol. Phosphoglycerate Dehydrogenase (EC 1.1.1.95), encoded by lcj:NCTC11976_01508 or lsh:CAB17_17090.
- phosphoserine + 2-Oxoglutarate ⇌ L-Glutamate + 3-Phosphonooxypyruvate in the cytosol. 3Php Transaminase (EC 2.6.1.52), encoded by lcj:NCTC11976_02417.
- L-Glutamate + Glyoxalate ⇌ 2-Oxoglutarate + Glycine in the cytosol. Glycine Transaminase (EC 2.6.1.4, 2.6.1.44), encoded by lcj:NCTC11976_02502.
- O2 + 2-Oxoglutarate + Ectoine → 5-Hydroxyectoine + CO2 + Succinate in the cytosol. rxn07840 (EC 1.14.11.-, 1.14.11.55), encoded by kuy:FY550_02245 or ceg:D0C16_02235.
- L-Glutamate + L-Aspartate4-semialdehyde ⇌ 2-Oxoglutarate + L-2,4-Diaminobutyrate in the cytosol. L-2,4-diaminobutyrate:2-oxoglutarate 4-aminotransferase (EC 2.6.1.-, 2.6.1.76), encoded by mmob:F6R98_00885.
- (2S)-2-acetamido-4-aminobutanoate + H2O ⇌ L-2,4-Diaminobutyrate + Acetate in the cytosol. N2-acetyl-L-2,4-diaminobutanoate amidohydrolase (EC 3.5.1.-, 3.5.1.125), encoded by daa:AKL17_0185 or aqd:D1816_23735 or pbk:Back11_62870.
- Lipoylprotein + Glycine + H+ ⇌ S-Aminomethyldihydrolipoylprotein + CO2 in the cytosol. Glycine-Cleavage Complex (Lipoylprotein), Mitochondrial (EC 1.4.4.2), encoded by lcj:NCTC11976_00523 or lcj:NCTC11976_00525.
- Tetrahydrofolate + S-Aminomethyldihydrolipoylprotein ⇌ Dihydrolipolprotein + NH3 + 5-10-Methylenetetrahydrofolate in the cytosol. S-Aminomethyldihydrolipoylprotein:(6S)-Tetrahydrofolate Aminomethyltransferase (Ammonia-Forming) (EC 2.1.2.10), encoded by lcj:NCTC11976_00521.
- L-Serine + Tetrahydrofolate ⇌ H2O + Glycine + 5-10-Methylenetetrahydrofolate in the cytosol. 5,10-Methylenetetrahydrofolate:glycine hydroxymethyltransferase (EC 2.1.2.1), encoded by lcj:NCTC11976_01613.
- Acetyl-CoA + Glycine ⇌ L-2-Amino-acetoacetate + CoA in the cytosol. Acetyl-Coa:Glycine C-Acetyltransferase (EC 2.3.1.29), encoded by lcj:NCTC11976_01594.
- NAD + L-Threonine ⇌ NADH + H+ + L-2-Amino-acetoacetate in the cytosol. L-Threonine:NAD+ oxidoreductase (EC 1.1.1.103), encoded by lcj:NCTC11976_01595.
- NAD + Dihydrolipolprotein ⇌ NADH + H+ + Lipoylprotein in the cytosol. dihydrolipoylprotein:NAD+ oxidoreductase (EC 1.8.1.4), encoded by suld:B5M07_04910 or ltr:EVS81_12855 or lcj:NCTC11976_02374.
- ATP + L-Aspartate ⇌ 4-Phospho-L-aspartate + ADP in the cytosol. Aspartate Kinase (EC 2.7.2.4), encoded by lcj:NCTC11976_01898 or lcj:NCTC11976_01892.
- NADPH + H+ + 4-Phospho-L-aspartate ⇌ L-Aspartate4-semialdehyde + NADP + Phosphate in the cytosol. Aspartate-Semialdehyde Dehydrogenase (EC 1.2.1.11), encoded by lpn:lpg2302 or kci:CKCE_0405.
- Ectoine + H2O ⇌ (2S)-2-acetamido-4-aminobutanoate in the cytosol. R09800 (EC 3.5.4.44), encoded by rel:REMIM1_PE00247 or rhi:NGR_a01470 or merd:EB233_26610.
- L-Threonine → NH3 + 2-Oxobutyrate in the cytosol. L-serine dehydratase (EC 4.3.1.19), encoded by lfa:LFA_2219 or cha:CHAB381_1373.
- O2 + 2 H+ + Choline + 2 Reducedferredoxin ⇌ Betaine aldehyde + 2 H2O + 2 Oxidizedferredoxin in the cytosol. choline,reduced-ferredoxin:oxygen oxidoreductase (EC 1.14.15.7), encoded by lcj:NCTC11976_01580 or lcj:NCTC11976_03093.
- H2O + phosphoserine → Phosphate + L-Serine in the cytosol. L-O-Phosphoserine phosphohydrolase (EC 3.1.3.3), encoded by lcj:NCTC11976_01509.
- L-Serine + Indoleglycerol phosphate ⇌ H2O + L-Tryptophan + Glyceraldehyde3-phosphate in the cytosol. Tryptophan Synthase (EC 4.2.1.20), encoded by lcj:NCTC11976_01974 or lcj:NCTC11976_01975.
- L-Serine → NH3 + Pyruvate in the cytosol. L-Serine Ammonia-Lyase (EC 4.2.1.13, 4.3.1.17, 4.3.1.19), encoded by lfa:LFA_2219 or lcj:NCTC11976_02799 or cha:CHAB381_1373.
- L-Serine + CDP-diacylglycerol ⇌ CMP + H+ + ps_BS in the cytosol. Cdp-Diacylglycerol:L-Serine 3-Phosphatidyltransferase (EC 2.7.8.8), encoded by lcj:NCTC11976_03271.
- ATP + L-Homoserine → O-Phospho-L-homoserine + ADP + H+ in the cytosol. ATP:L-homoserine O-phosphotransferase (EC 2.7.1.39), encoded by cmb:CSW64_02140.
- D-Serine → NH3 + Pyruvate in the cytosol. D-Serine Ammonia-Lyase (EC 4.3.1.18), encoded by vvy:VVA1146.